Sulfur metabolism in Methylomonas koyamae JCM 16701
Subsystem of EMBL GEMs Methylomonas koyamae JCM 16701, a genome-scale metabolic model of Methylomonas koyamae JCM 16701. It holds 3 reactions and 3 genes.
The model file names no subsystems; reactions are grouped by the subsystem or pathway that their identifiers have in BiGG, VMH, KEGG or MetaCyc, so a group may be only a fragment of its pathway.

1. Adenosine 5'-phosphosulfate reductase; (APSR), EC 1.8.4.10
   Adenosine 5'-phosphosulfate + Reduced thioredoxin => AMP + 2 H+ + Sulfite + Oxidized thioredoxin  (cytosol)
   Genes: WP_054758339.1

2. Sulfite reductase (NADPH2) (SULRi), EC 1.8.1.2
   5 H+ + 3 Nicotinamide adenine dinucleotide phosphate - reduced + Sulfite => 3 H2O + Hydrogen sulfide + 3 Nicotinamide adenine dinucleotide phosphate  (cytosol)
   Genes: WP_054758941.1 and WP_054760623.1

3. Thiosulfate Reductase (TSULR3e), EC 2.8.1.3
   2 Reduced glutathione + Thiosulfate <=> Oxidized glutathione + Hydrogen sulfide + Sulfite  (cytosol)